AGORA2 Enterococcus casseliflavus ATCC 12755: Fatty acid oxidation
Organism: Enterococcus casseliflavus ATCC 12755
6 reactions and 5 genes.

- Acetyl-CoA + ATP + Bicarbonate → ADP + proton + Malonyl-CoA + hydrogenphosphate in the cytosol. Acetyl Coenzyme A Carboxylase (EC 6.4.1.2), encoded by g.3600.peg.2462.
- acyl carrier protein + Malonyl-CoA ⇌ Coenzyme A + Malonyl-[acyl-carrier protein] in the cytosol. Malonyl Coenzyme A-Acp Transacylase (EC 2.3.1.85), encoded by g.3600.peg.102.
- acyl carrier protein + Acetyl-CoA ⇌ Acetyl-ACP + Coenzyme A in the cytosol. Acetyl Coenzyme A Acp Transacylase (EC 2.3.1.38), encoded by g.3600.peg.764 and g.3600.peg.835.
- Water + Palmitoyl-CoA (n-C16:0CoA) → Coenzyme A + proton + Hexadecanoate (n-C16:0) in the cytosol. fatty-acid-CoA thioesterase (hexadecanoate) (EC 3.1.2.2, 3.1.2.22), encoded by g.3600.peg.402.
- Water + Stearoyl-CoA (n-C18:0CoA) → Coenzyme A + proton + octadecanoate (n-C18:0) in the cytosol. fatty-acid-CoA thioesterase (octadecanoate) (EC 3.1.2.2), encoded by g.3600.peg.402.
- Water + Octadecenoyl-CoA (n-C18:1CoA) → Coenzyme A + proton + octadecenoate (n-C18:1) in the cytosol. fatty-acid-CoA thioesterase (octadecenoate), encoded by g.3600.peg.402.